Nicotinate and nicotinamide metabolism in an organism or community that the file does not name
Subsystem of Dias2019 - GSM model of S. pneumoniae R6 (bgoli/cbmpy-web-curator), a genome-scale metabolic model of an organism or community that the file does not name. It holds 9 reactions and 7 genes.

1. ATP+NAD+=>ADP+NADP+, EC 2.7.1.23
   ATP + NAD+ => NADP+ + ADP  (cytoplasmic)
   Genes: ppnK

2. ATP+NicotinamideD-ribonucleotide+H+=>Diphosphate+NAD+, EC 2.7.7.1, 2.7.7.18
   Nicotinamide D-ribonucleotide + H+ + ATP => Diphosphate + NAD+  (cytoplasmic)
   Genes: nadD

3. NicotinamideD-ribonucleotide+H2O+H+<=>Nicotinamide-beta-riboside+Orthophosphate, EC 3.1.3.5
   H2O + Nicotinamide D-ribonucleotide + H+ <=> Nicotinamide-beta-riboside + Orthophosphate  (cytoplasmic)
   Genes: spr1057

4. Nicotinamide-beta-riboside+Orthophosphate<=>Nicotinamide+alpha-D-Ribose1-phosphate+H+, EC 2.4.2.1
   Nicotinamide-beta-riboside + Orthophosphate <=> H+ + alpha-D-Ribose 1-phosphate + Nicotinamide  (cytoplasmic)
   Genes: pnp or deoD

5. NicotinateD-ribonucleoside+Orthophosphate<=>Nicotinate+alpha-D-Ribose1-phosphate+H+, EC 2.4.2.1
   Nicotinate D-ribonucleoside + Orthophosphate <=> Nicotinate + H+ + alpha-D-Ribose 1-phosphate  (cytoplasmic)
   Genes: pnp or deoD

6. Nicotinate+5-Phospho-alpha-D-ribose1-diphosphate+H+=>NicotinateD-ribonucleotide+Diphosphate, EC 2.4.2.11
   5-Phospho-alpha-D-ribose 1-diphosphate + Nicotinate + H+ => Nicotinate D-ribonucleotide + Diphosphate  (cytoplasmic)
   Genes: spr1277

7. ATP+NicotinateD-ribonucleotide=>Diphosphate+Deamino-NAD+, EC 2.7.7.1, 2.7.7.18
   ATP + Nicotinate D-ribonucleotide => Deamino-NAD+ + Diphosphate  (cytoplasmic)
   Genes: nadD

8. ATP+Deamino-NAD++NH3=>AMP+Diphosphate+NAD+, EC 6.3.1.5, 6.3.5.1
   NH3 + Deamino-NAD+ + ATP => AMP + Diphosphate + NAD+  (cytoplasmic)
   Genes: nadE

9. NicotinateD-ribonucleotide+H2O=>NicotinateD-ribonucleoside+Orthophosphate, EC 3.1.3.5
   H2O + Nicotinate D-ribonucleotide => Nicotinate D-ribonucleoside + Orthophosphate  (cytoplasmic)
   Genes: spr1057

Genes: pnp, deoD, ppnK, nadE, spr1277, nadD, spr1057